NAD metabolism in Escherichia coli KTE28
Subsystem of AGORA2 Escherichia coli KTE28, a genome-scale metabolic model of Escherichia coli KTE28, version 2.01. It holds 20 reactions and 30 genes.

1. L-aspartate oxidase (ASPO1), EC 1.4.3.16
   L-aspartate + H2O + O2 => Hydrogen peroxide + Ammonium + Oxaloacetate  (cytosol)
   Genes: WP_001094476.1 or WEO_RS09405

2. L-aspartate oxidase (ASPO5), EC 1.4.3.16
   L-aspartate + Fumarate => H+ + Iminoaspartate + Succinate  (cytosol)

3. quinolinate synthase (QULNS), EC 4.1.99.-
   Dihydroxyacetone phosphate + Iminoaspartate => 2 H2O + phosphate + quinolinate(2-)  (cytosol)
   Genes: 1169347.3.783.peg

4. Nicotinate-Nucleotide Diphosphorylase (Carboxylating) (NNDPR), EC 2.4.2.19
   2 H+ + 5-Phospho-alpha-D-ribose 1-diphosphate + quinolinate(2-) => CO2 + Nicotinate D-ribonucleotide + Diphosphate  (cytosol)
   Genes: 1169347.3.175.peg

5. Nicotinate-Nucleotide Adenylyltransferase (NNATr), EC 2.7.7.1, 2.7.7.18
   ATP + H+ + Nicotinate D-ribonucleotide => Deamino-NAD+ + Diphosphate  (cytosol)
   Genes: 1169347.3.685_4.peg

6. NAD synthase (nh3) (NADS1), EC 6.3.1.5, 6.3.5.1
   ATP + Deamino-NAD+ + Ammonium => AMP + H+ + NAD+ + Diphosphate  (cytosol)
   Genes: 1169347.3.2005.peg

7. NAD Synthase (Glutamine-Hydrolysing) (NADS2), EC 6.3.5.1
   ATP + Deamino-NAD+ + L-glutamine + H2O => AMP + L-glutamate + H+ + NAD+ + Diphosphate  (cytosol)
   Genes: WP_001527540.1

8. Nicotinate-nucleotide dimethylbenzimidazole phosphoribosyltransferase (NNDMBRT), EC 2.4.2.21
   5,6-Dimethylbenzimidazole + Nicotinate D-ribonucleotide => N1-(5-Phospho-alpha-D-ribosyl)-5,6-dimethylbenzimidazole + H+ + Nicotinate  (cytosol)
   Genes: WP_001524954.1 or WEO_RS12390

9. NAPRTase (NAPRT), EC 2.4.2.11
   H+ + Nicotinate + 5-Phospho-alpha-D-ribose 1-diphosphate => Nicotinate D-ribonucleotide + Diphosphate  (cytosol)
   Genes: WEO_RS18670 or WP_001298298.1

10. Nicotinate D-Ribonucleotide Phosphohydrolase (NT5C), EC 3.1.3.-, 3.1.3.5
   H2O + Nicotinate D-ribonucleotide => Nicotinate D-ribonucleoside + phosphate  (cytosol)
   Genes: WEO_RS02470 or WEO_RS20650

11. nucleotide phosphatase (NP1_r), EC 2.4.2.1
   H+ + Nicotinate + alpha-D-Ribose 1-phosphate <=> Nicotinate D-ribonucleoside + phosphate  (cytosol)
   Genes: WEO_RS23050 or (WP_000224879.1 or WP_000283878.1)

12. L-aspartate oxidase (ASPO6), EC 1.4.3.16
   L-aspartate + O2 => Hydrogen peroxide + H+ + Iminoaspartate  (cytosol)
   Genes: 1169347.3.2942.peg

13. NAD Kinase (NADK), EC 2.7.1.23
   ATP + NAD+ => ADP + H+ + NADP+  (cytosol)
   Genes: WEO_RS09230

14. NAD kinase (dTTP) (NADK2), EC 2.7.1.23
   dTTP + NAD+ => dTDP + H+ + NADP+  (cytosol)
   Genes: WEO_RS09230

15. NADP phosphatase (NADPPPS), EC 3.1.3.-, 3.1.3.1, 3.1.3.2
   H2O + NADP+ => NAD+ + phosphate  (cytosol)
   Genes: WP_001527131.1

16. nicotinamide-nucleotide adenylyltransferase (NMNAT), EC 2.7.7.1, 2.7.7.18
   ATP + H+ + NMN => NAD+ + Diphosphate  (cytosol)
   Genes: (WEO_RS01850 or WEO_RS23020) or WP_001523669.1 or WEO_RS20045

17. NMN phosphatase (NMNPH), EC 3.1.3.2
   ADP + H+ + NMN => ATP + N-Ribosylnicotinamide  (cytosol)
   Genes: (WEO_RS23020 or WEO_RS01850) or WEO_RS22845

18. Purine-Nucleoside Phosphorylase (PNP), EC 2.4.2.-, 2.4.2.1
   phosphate + N-Ribosylnicotinamide <=> H+ + Nicotinamide + alpha-D-Ribose 1-phosphate  (cytosol)
   Genes: WEO_RS23050 or (WP_000224879.1 or WP_000283878.1)

19. nicotinamidase (NNAM), EC 3.5.1.19
   H2O + Nicotinamide => Nicotinate + Ammonium  (cytosol)
   Genes: WEO_RS13720

20. NAD(P) transhydrogenase (B-specific) (THD1), EC 1.6.1.1
   NAD+ + NADPH <=> NADH + NADP+  (cytosol)
   Genes: (WP_001120810.1 or WEO_RS02365) or WEO_RS14515 or (WP_000014031.1 or WEO_RS14520)